One subsystem of Delftia acidovorans SPH-1 (cgj-tang/MAMBO_MCMC_run), a genome-scale metabolic model of Delftia acidovorans: 3 reactions and 6 genes.
The model file names no subsystems; reactions are grouped by the subsystem or pathway that their identifiers have in BiGG, VMH, KEGG or MetaCyc, so a group may be only a fragment of its pathway.

- 5-amino-1-(5-phospho-D-ribosyl)imidazole-4-carboxylate + proton → 5-amino-1-(5-phospho-D-ribosyl)imidazole + carbon dioxide in the cytosol. 5aizc decarboxylase (EC 4.1.1.21), encoded by (Unknown [g38] and g.1274.peg.910 [g78]) or g.1274.peg.910 [g78].
- Water + Ureidoglycine ⇌ Ammonium + (-)-Ureidoglycolate in the cytosol. Ureidoglycine aminohydrolase (EC 3.5.3.26), encoded by g.1274.peg.1231 [g240].
- Water + Nicotinamide adenine dinucleotide + Xanthine → proton + Nicotinamide adenine dinucleotide - reduced + Urate in the cytosol. xanthine:NAD+ oxidoreductase Purine metabolism EC:1.17.1.4, encoded by g.1274.peg.3558 [g723] or (g.1274.peg.5679 [g725] and g.1274.peg.5679 [g725] and g.1274.peg.5619 [g724]).

Genes: Unknown, g.1274.peg.910, g.1274.peg.1231, g.1274.peg.3558, g.1274.peg.5679, g.1274.peg.5619

Subsystem: Purine catabolism